One subsystem of AGORA2 Carnobacterium maltaricum DSM 20342, a genome-scale metabolic model of Carnobacterium maltaricum DSM 20342, version 2.01: 3 reactions and 2 genes.
Reactions are grouped by the subsystem they have in other AGORA2 strains.

reaction | equation | compartment | EC | gene rule | PMID
ATP:(R)-Glycerate 3-Phosphotransferase Ec:2.7.1.31 | ATP + D-glycerate -> 3-Phospho-D-glycerate + ADP + H+ | cytoplasm | 2.7.1.31 | BR77_RS16275 | -
Isocitrate:NADP+ Oxidoreductase (Decarboxylating) Ec:1.1.1.42 | Isocitrate + NADP+ <-> oxalatosuccinate(3-) + H+ + NADPH | cytoplasm | 1.1.1.42 | BR77_RS04275 | -
Oxalosuccinate:NADP+ Oxidoreductase (Decarboxylating) Ec:1.1.1.42 | oxalatosuccinate(3-) + H+ -> 2-Oxoglutarate + CO2 | cytoplasm | 1.1.1.42 | BR77_RS04275 | -

Genes: BR77_RS04275, BR77_RS16275

Subsystem: Unassigned